A KEGG organism pathway
Organism: Aeromonas bestiarum (Prokaryotes > Bacteria > other Gammaproteobacteria > Aeromonas) (part 2 of 3)
Genes are placed on KEGG's reference pathway by orthology. The organism may not use every step.

[Reaction sequence 14]
(3) dTDP-4-oxo-6-deoxy-D-glucose <=> dTDP-4-dehydro-beta-L-rhamnose (R06514, EC 5.1.3.13). Catalysed by dTDP-4-dehydrorhamnose 3,5-epimerase: rfbC (IU367_06995).
(4) dTDP-4-dehydro-beta-L-rhamnose <=> dTDP-L-rhamnose. dTDP-L-rhamnose + NADP+ <=> dTDP-4-dehydro-beta-L-rhamnose + NADPH + H+ (R02777, EC 1.1.1.133). Catalysed by dTDP-4-dehydrorhamnose reductase: rfbD (IU367_06985).

[Reaction sequence 15]
(1) Chorismate <=> Prephenate (R01715, EC 5.4.99.5). Catalysed by chorismate mutase / prephenate dehydratase: pheA (IU367_05045); chorismate mutase / prephenate dehydrogenase: tyrA (IU367_13685).
(2) Prephenate <=> Phenylpyruvate. Prephenate <=> Phenylpyruvate + H2O + CO2 (R01373, EC 4.2.1.51). Catalysed by chorismate mutase / prephenate dehydratase: pheA.
(3) Phenylpyruvate <=> L-Phenylalanine. L-Phenylalanine + 2-Oxoglutarate <=> Phenylpyruvate + L-Glutamate (R00694, EC 2.6.1.1, 2.6.1.57, 2.6.1.9). Catalysed by aspartate aminotransferase: IU367_07625; histidinol-phosphate aminotransferase: hisC; aromatic-amino-acid transaminase: IU367_18620.

[Reaction sequence 16]
(1) L-Serine <=> O-Acetyl-L-serine. L-Serine + Acetyl-CoA <=> O-Acetyl-L-serine + CoA (R00586, EC 2.3.1.30). Catalysed by serine O-acetyltransferase: cysE (IU367_00600).
(2) O-Acetyl-L-serine + Hydrogen sulfide <=> L-Cysteine. O-Acetyl-L-serine + Hydrogen sulfide <=> L-Cysteine + Acetate (R00897, EC 2.5.1.47). Catalysed by cysteine synthase: cysK (IU367_06280).

[Reaction sequence 17 (genes listed for only part of it)]
(1) D-Glyceraldehyde 3-phosphate + Pyruvate <=> 1-Deoxy-D-xylulose 5-phosphate. Pyruvate + D-Glyceraldehyde 3-phosphate <=> 1-Deoxy-D-xylulose 5-phosphate + CO2 (R05636, EC 2.2.1.7). Catalysed by 1-deoxy-D-xylulose-5-phosphate synthase: dxs (IU367_04780).
(2) 1-Deoxy-D-xylulose 5-phosphate <=> 2-C-Methyl-D-erythritol 4-phosphate. 2-C-Methyl-D-erythritol 4-phosphate + NADP+ <=> 1-Deoxy-D-xylulose 5-phosphate + NADPH + H+ (R05688, EC 1.1.1.267). Catalysed by 1-deoxy-D-xylulose-5-phosphate reductoisomerase: ispC (IU367_16070).
(3) 2-C-Methyl-D-erythritol 4-phosphate <=> 4-(Cytidine 5'-diphospho)-2-C-methyl-D-erythritol. 2-C-Methyl-D-erythritol 4-phosphate + CTP <=> 4-(Cytidine 5'-diphospho)-2-C-methyl-D-erythritol + Diphosphate (R05633, EC 2.7.7.60). Catalysed by 2-C-methyl-D-erythritol 4-phosphate cytidylyltransferase: ispD (IU367_17625).
(4) 4-(Cytidine 5'-diphospho)-2-C-methyl-D-erythritol <=> 2-Phospho-4-(cytidine 5'-diphospho)-2-C-methyl-D-erythritol. 4-(Cytidine 5'-diphospho)-2-C-methyl-D-erythritol + ATP <=> 2-Phospho-4-(cytidine 5'-diphospho)-2-C-methyl-D-erythritol + ADP (R05634, EC 2.7.1.148). Catalysed by 4-diphosphocytidyl-2-C-methyl-D-erythritol kinase: ispE (IU367_05710).
(5) 2-Phospho-4-(cytidine 5'-diphospho)-2-C-methyl-D-erythritol <=> 2-C-Methyl-D-erythritol 2,4-cyclodiphosphate. 2-Phospho-4-(cytidine 5'-diphospho)-2-C-methyl-D-erythritol <=> 2-C-Methyl-D-erythritol 2,4-cyclodiphosphate + CMP (R05637, EC 4.6.1.12). Catalysed by 2-C-methyl-D-erythritol 2,4-cyclodiphosphate synthase: ispF (IU367_17620).
(6) 2-C-Methyl-D-erythritol 2,4-cyclodiphosphate <=> 1-Hydroxy-2-methyl-2-butenyl 4-diphosphate. 2-C-Methyl-D-erythritol 2,4-cyclodiphosphate + 2 Reduced ferredoxin <=> 1-Hydroxy-2-methyl-2-butenyl 4-diphosphate + H2O + 2 Oxidized ferredoxin (R08689, EC 1.17.7.1). Catalysed by (E)-4-hydroxy-3-methylbut-2-enyl-diphosphate synthase: ispG (IU367_13105). Alternatively: 1-Hydroxy-2-methyl-2-butenyl 4-diphosphate + H2O + Oxidized flavodoxin <=> 2-C-Methyl-D-erythritol 2,4-cyclodiphosphate + Reduced flavodoxin (R10859, EC 1.17.7.3). Catalysed by (E)-4-hydroxy-3-methylbut-2-enyl-diphosphate synthase: ispG.
(7) 1-Hydroxy-2-methyl-2-butenyl 4-diphosphate <=> Isopentenyl diphosphate. 1-Hydroxy-2-methyl-2-butenyl 4-diphosphate + 2 Reduced ferredoxin + 2 H+ <=> Isopentenyl diphosphate + 2 Oxidized ferredoxin + H2O (R05884, EC 1.17.7.4). Catalysed by 4-hydroxy-3-methylbut-2-en-1-yl diphosphate reductase: ispH (IU367_18305).
(8) Isopentenyl diphosphate <=> Dimethylallyl diphosphate. Reaction R01123. No gene is listed for this step.

[Reaction sequence 18 (genes listed for only part of it)]
(1) L-Aspartate <=> 4-Phospho-L-aspartate. Reaction R00480 (IU367_02955, lysC, thrA, IU367_02610), as in step 1 of reaction sequence 12.
(2) 4-Phospho-L-aspartate <=> L-Aspartate 4-semialdehyde. Reaction R02291 (IU367_08280, asd), as in step 2 of reaction sequence 12.
(3) L-Aspartate 4-semialdehyde <=> (2S,4S)-4-Hydroxy-2,3,4,5-tetrahydrodipicolinate. L-Aspartate 4-semialdehyde + Pyruvate <=> (2S,4S)-4-Hydroxy-2,3,4,5-tetrahydrodipicolinate + H2O (R10147, EC 4.3.3.7). Catalysed by 4-hydroxy-tetrahydrodipicolinate synthase: dapA (IU367_04030), IU367_18875.
(4) (2S,4S)-4-Hydroxy-2,3,4,5-tetrahydrodipicolinate <=> 2,3,4,5-Tetrahydrodipicolinate. 2,3,4,5-Tetrahydrodipicolinate + NAD+ + H2O <=> (2S,4S)-4-Hydroxy-2,3,4,5-tetrahydrodipicolinate + NADH + H+ (R04198, EC 1.17.1.8). Catalysed by 4-hydroxy-tetrahydrodipicolinate reductase: dapB (IU367_08045). Alternatively: 2,3,4,5-Tetrahydrodipicolinate + NADP+ + H2O <=> (2S,4S)-4-Hydroxy-2,3,4,5-tetrahydrodipicolinate + NADPH + H+ (R04199, EC 1.17.1.8). Catalysed by 4-hydroxy-tetrahydrodipicolinate reductase: dapB.
(5) 2,3,4,5-Tetrahydrodipicolinate <=> LL-2,6-Diaminoheptanedioate. Reaction R07613. No gene is listed for this step.
(6) LL-2,6-Diaminoheptanedioate <=> meso-2,6-Diaminoheptanedioate (R02735, EC 5.1.1.7). Catalysed by diaminopimelate epimerase: dapF (IU367_02020).
(7) meso-2,6-Diaminoheptanedioate <=> L-Lysine. meso-2,6-Diaminoheptanedioate <=> L-Lysine + CO2 (R00451, EC 4.1.1.20). Catalysed by diaminopimelate decarboxylase: lysA (IU367_02015).

[Reaction sequence 19]
(1) L-Valine <=> 3-Methyl-2-oxobutanoic acid. Reaction R01214 (IU367_21055), as in step 5 of reaction sequence 2.
(2) 3-Methyl-2-oxobutanoic acid <=> 2-Dehydropantoate. 5,10-Methylenetetrahydrofolate + 3-Methyl-2-oxobutanoic acid + H2O <=> Tetrahydrofolate + 2-Dehydropantoate (R01226, EC 2.1.2.11). Catalysed by 3-methyl-2-oxobutanoate hydroxymethyltransferase: panB (IU367_03775).
(3) 2-Dehydropantoate <=> (R)-Pantoate. (R)-Pantoate + NADP+ <=> 2-Dehydropantoate + NADPH + H+ (R02472, EC 1.1.1.169). Catalysed by 2-dehydropantoate 2-reductase: IU367_16335.
(4) New starting compound: L-Aspartate <=> beta-Alanine. L-Aspartate <=> beta-Alanine + CO2 (R00489, EC 4.1.1.15). Catalysed by glutamate decarboxylase: IU367_17300.
(5) (R)-Pantoate + beta-Alanine <=> Pantothenate. ATP + (R)-Pantoate + beta-Alanine <=> AMP + Diphosphate + Pantothenate (R02473, EC 6.3.2.1). Catalysed by pantoate--beta-alanine ligase: panC (IU367_03770).

[Reaction sequence 20 (genes listed for only part of it)]
(1) Ammonia <=> L-Glutamine. ATP + L-Glutamate + Ammonia <=> ADP + Orthophosphate + L-Glutamine (R00253, EC 6.3.1.2). Catalysed by glutamine synthetase: glnA (IU367_01015), IU367_20895.
(2) L-Glutamine <=> Carbamoyl phosphate. 2 ATP + L-Glutamine + HCO3- + H2O <=> 2 ADP + Orthophosphate + L-Glutamate + Carbamoyl phosphate (R00575, EC 6.3.5.5). Catalysed by carbamoyl-phosphate synthase large subunit: carB (IU367_08055); carbamoyl-phosphate synthase small subunit: carA (IU367_08050).
(3) Carbamoyl phosphate <=> L-Citrulline. Carbamoyl phosphate + L-Ornithine <=> Orthophosphate + L-Citrulline (R01398, EC 2.1.3.3). Catalysed by ornithine carbamoyltransferase: IU367_18765, argF (IU367_20650).
(4) L-Citrulline <=> N-(L-Arginino)succinate. ATP + L-Citrulline + L-Aspartate <=> AMP + Diphosphate + N-(L-Arginino)succinate (R01954, EC 6.3.4.5). Catalysed by argininosuccinate synthase: IU367_18760.
(5) N-(L-Arginino)succinate <=> L-Arginine. N-(L-Arginino)succinate <=> Fumarate + L-Arginine (R01086, EC 4.3.2.1). Catalysed by argininosuccinate lyase: argH (IU367_18755).
(6) L-Arginine <=> CO2 + Ammonia. Reaction R13308. No gene is listed for this step.

[Reaction sequence 21 (genes listed for only part of it)]
(1) D-Glucose 1-phosphate <=> ADP-glucose. ATP + D-Glucose 1-phosphate <=> Diphosphate + ADP-glucose (R00948, EC 2.7.7.27). Catalysed by glucose-1-phosphate adenylyltransferase: glgC (IU367_07975), glgC (IU367_12490), glgC (IU367_18885).
(2) ADP-glucose <=> Amylose. ADP-glucose + Amylose <=> ADP + Amylose (R02421, EC 2.4.1.21). Catalysed by starch synthase: glgA (IU367_18890).
(3) Amylose <=> Starch (R02110, EC 2.4.1.18). Catalysed by 1,4-alpha-glucan branching enzyme: glgB (IU367_03405).
(4) Starch <=> Maltodextrin. Starch + n H2O <=> (n+1) Maltodextrin (R11261, EC 3.2.1.68). Catalysed by isoamylase: glgX (IU367_03410), glgX (IU367_10030).
(5) Maltodextrin <=> 1-alpha-D-[(1->4)-alpha-D-Glucosyl](n-1)-alpha-D-glucopyranoside. Reaction R01824. No gene is listed for this step.
(6) 1-alpha-D-[(1->4)-alpha-D-Glucosyl](n-1)-alpha-D-glucopyranoside <=> alpha,alpha-Trehalose. Reaction R11256. No gene is listed for this step.

[Reaction sequence 22 (genes listed for only part of it)]
(1) Dimethylallyl diphosphate + Isopentenyl diphosphate <=> Geranyl diphosphate. Dimethylallyl diphosphate + Isopentenyl diphosphate <=> Diphosphate + Geranyl diphosphate (R01658, EC 2.5.1.1). Catalysed by farnesyl diphosphate synthase: ispA (IU367_04785).
(2) Geranyl diphosphate + Isopentenyl diphosphate <=> trans,trans-Farnesyl diphosphate. Geranyl diphosphate + Isopentenyl diphosphate <=> Diphosphate + trans,trans-Farnesyl diphosphate (R02003, EC 2.5.1.10). Catalysed by farnesyl diphosphate synthase: ispA.
(3) trans,trans-Farnesyl diphosphate + Isopentenyl diphosphate <=> Geranylgeranyl diphosphate. Reaction R02061. No gene is listed for this step.

[Further reactions]
- 3-Oxo-OPC8-CoA <=> OPC6-CoA. OPC6-CoA + Acetyl-CoA <=> CoA + 3-Oxo-OPC8-CoA (R07891, EC 2.3.1.16). Catalysed by acetyl-CoA acyltransferase: fadI (IU367_11505), fadA (IU367_21305).
- 3-Oxo-OPC6-CoA <=> OPC4-CoA. OPC4-CoA + Acetyl-CoA <=> CoA + 3-Oxo-OPC6-CoA (R07895, EC 2.3.1.16). Catalysed by acetyl-CoA acyltransferase: fadI, fadA.
- 3-Oxo-OPC4-CoA <=> (+)-7-Isojasmonic acid CoA. (+)-7-Isojasmonic acid CoA + Acetyl-CoA <=> CoA + 3-Oxo-OPC4-CoA (R07899, EC 2.3.1.16). Catalysed by acetyl-CoA acyltransferase: fadI, fadA.
- Acetyl-CoA <=> Acetoacetyl-CoA. 2 Acetyl-CoA <=> CoA + Acetoacetyl-CoA (R00238, EC 2.3.1.16, 2.3.1.9). Catalysed by acetyl-CoA C-acetyltransferase: IU367_11565; acetyl-CoA acyltransferase: fadI, fadA.
- trans-Anhydromevalonate 5-phosphate <=> Isopentenyl phosphate. trans-Anhydromevalonate 5-phosphate <=> Isopentenyl phosphate + CO2 (R12895, EC 4.1.1.126). Catalysed by flavin prenyltransferase: IU367_03725.
- 2-Phosphoglycolate <=> Glycolate. 2-Phosphoglycolate + H2O <=> Glycolate + Orthophosphate (R01334, EC 3.1.3.18). Catalysed by phosphoglycolate phosphatase: IU367_05540, IU367_11095.
- Hydrogen peroxide <=> Oxygen. 2 Hydrogen peroxide <=> Oxygen + 2 H2O (R00009, EC 1.11.1.6). Catalysed by catalase: IU367_20185.
- Glyoxylate + L-Glutamate <=> 2-Oxoglutarate + Glycine. Glycine + 2-Oxoglutarate <=> Glyoxylate + L-Glutamate (R00372, EC 2.6.1.-). Catalysed by 2-aminoadipate transaminase: IU367_17230.
- Glycine <=> L-Serine. 5,10-Methylenetetrahydrofolate + Glycine + H2O <=> Tetrahydrofolate + L-Serine (R00945, EC 2.1.2.1). Catalysed by glycine hydroxymethyltransferase: IU367_04705.
- Hydroxypyruvate <=> D-Glycerate. D-Glycerate + NAD+ <=> Hydroxypyruvate + NADH + H+ (R01388, EC 1.1.1.29). Catalysed by glycerate dehydrogenase: IU367_05325.
- Glycine <=> Ammonia. Glycine + Tetrahydrofolate + NAD+ <=> 5,10-Methylenetetrahydrofolate + Ammonia + CO2 + NADH + H+ (R01221, EC 1.4.1.27). Catalysed by glycine cleavage system P protein (glycine dehydrogenase): gcvP (IU367_13280); dihydrolipoyl dehydrogenase: lpdA (IU367_19500); glycine cleavage system T protein (aminomethyltransferase): gcvT (IU367_13290); glycine cleavage system H protein: gcvH (IU367_13285).
- D-Fructose 6-phosphate <=> D-Mannose 6-phosphate. D-Mannose 6-phosphate <=> D-Fructose 6-phosphate (R00772, EC 5.3.1.8). Catalysed by mannose-6-phosphate isomerase: manA (IU367_14740).
- Anthraniloyl-CoA <=> 2-Methylquinolin-4-ol. Anthraniloyl-CoA + 2 Malonyl-CoA <=> 2-Methylquinolin-4-ol + 3 CO2 + 3 CoA (R12049, EC 2.3.1.-). Catalysed by acyl carrier protein: IU367_04395, IU367_04400, acpP (IU367_11030), IU367_20965.
- Indoleglycerol phosphate <=> Indole. Indoleglycerol phosphate <=> Indole + D-Glyceraldehyde 3-phosphate (R02340, EC 4.2.1.20). Catalysed by tryptophan synthase alpha chain: trpA; tryptophan synthase beta chain: trpB.
- L-Methionine <=> S-Adenosyl-L-methionine. Orthophosphate + Diphosphate + S-Adenosyl-L-methionine <=> ATP + L-Methionine + H2O (R00177, EC 2.5.1.6). Catalysed by S-adenosylmethionine synthetase: IU367_05850.
- Prephenate <=> L-Arogenate. Oxaloacetate + L-Arogenate <=> L-Aspartate + Prephenate (R01731, EC 2.6.1.57). Catalysed by aromatic-amino-acid transaminase: IU367_18620.
- L-Arogenate <=> L-Phenylalanine. L-Arogenate <=> L-Phenylalanine + H2O + CO2 (R00691, EC 4.2.1.51). Catalysed by chorismate mutase / prephenate dehydratase: pheA.
- L-Lysine <=> Cadaverine. L-Lysine <=> Cadaverine + CO2 (R00462, EC 4.1.1.18). Catalysed by lysine decarboxylase: IU367_16005.
- L-Glutamate + L-Cysteine => gamma-L-Glutamyl-L-cysteine. ATP + L-Glutamate + L-Cysteine <=> ADP + Orthophosphate + gamma-L-Glutamyl-L-cysteine (R00894, EC 6.3.2.2). Catalysed by glutamate---cysteine ligase: IU367_18125.
- trans,trans-Farnesyl diphosphate <=> di-trans,poly-cis-Undecaprenyl diphosphate. trans,trans-Farnesyl diphosphate + 8 Isopentenyl diphosphate <=> di-trans,poly-cis-Undecaprenyl diphosphate + 8 Diphosphate (R06447, EC 2.5.1.31). Catalysed by undecaprenyl diphosphate synthase: uppS (IU367_16080).
- trans,trans-Farnesyl diphosphate <=> all-trans-Octaprenyl diphosphate. trans,trans-Farnesyl diphosphate + 5 Isopentenyl diphosphate <=> all-trans-Octaprenyl diphosphate + 5 Diphosphate (R09248, EC 2.5.1.90). Catalysed by octaprenyl-diphosphate synthase: ispB (IU367_17030).
- Acyl-carrier protein + Malonyl-CoA <=> Malonyl-[acyl-carrier protein]. Malonyl-CoA + Acyl-carrier protein <=> CoA + Malonyl-[acyl-carrier protein] (R01626, EC 2.3.1.39). Catalysed by [acyl-carrier-protein] S-malonyltransferase: fabD (IU367_11040).
- Acetyl-CoA <=> Malonyl-CoA. ATP + Acetyl-CoA + HCO3- <=> ADP + Orthophosphate + Malonyl-CoA (R00742, EC 6.4.1.2). Catalysed by acetyl-CoA carboxylase, biotin carboxylase subunit: accC (IU367_04640); acetyl-CoA carboxylase carboxyl transferase subunit alpha: accA (IU367_16020); acetyl-CoA carboxylase carboxyl transferase subunit beta: IU367_08295; acetyl-CoA carboxylase biotin carboxyl carrier protein: IU367_04645.
- Acetate <=> Acetyl-CoA. ATP + Acetate + CoA <=> AMP + Diphosphate + Acetyl-CoA (R00235, EC 6.2.1.1). Catalysed by acetyl-CoA synthetase: acs (IU367_04655).
- Propanoyl-CoA + Acetyl-CoA <=> 2-Methylacetoacetyl-CoA. Propanoyl-CoA + Acetyl-CoA <=> CoA + 2-Methylacetoacetyl-CoA (R00927, EC 2.3.1.16). Catalysed by acetyl-CoA acyltransferase: fadI, fadA.
- cis-beta-D-Glucosyl-2-hydroxycinnamate <=> cis-2-Hydroxycinnamate. cis-beta-D-Glucosyl-2-hydroxycinnamate + H2O <=> cis-2-Hydroxycinnamate + D-Glucose (R04998, EC 3.2.1.21). Catalysed by beta-glucosidase: IU367_08235.
- Acetaldehyde <=> Acetate. Acetaldehyde + NADP+ + H2O <=> Acetate + NADPH + H+ (R00711, EC 1.2.1.-). Catalysed by aldehyde dehydrogenase: IU367_15715.
- Malonyl-CoA <=> Dodecanoyl-[acyl-carrier protein]. Malonyl-CoA + Acetyl-CoA <=> Dodecanoyl-[acyl-carrier protein] (R11671). Catalysed by 3-oxoacyl-[acyl-carrier protein] reductase: fabG (IU367_04465), fabG (IU367_11035), IU367_11850, IU367_19465; [acyl-carrier-protein] S-malonyltransferase: fabD.
- L-Aspartate <=> Oxaloacetate. L-Aspartate + 2-Oxoglutarate <=> Oxaloacetate + L-Glutamate (R00355, EC 2.6.1.1). Catalysed by aspartate aminotransferase: IU367_07625.
- Oxaloacetate <=> Phosphoenolpyruvate. ATP + Oxaloacetate <=> ADP + Phosphoenolpyruvate + CO2 (R00341, EC 4.1.1.49). Catalysed by phosphoenolpyruvate carboxykinase (ATP): pckA (IU367_02485).
- Phosphoenolpyruvate + Glycerone <=> Pyruvate + Glycerone phosphate (R01012, EC 2.7.1.121). Catalysed by phosphoenolpyruvate---glycerone phosphotransferase subunit DhaK: dhaK (IU367_20250).
- Pyruvate <=> Phosphoenolpyruvate. ATP + Pyruvate + H2O <=> AMP + Phosphoenolpyruvate + Orthophosphate (R00199, EC 2.7.9.2). Catalysed by pyruvate, water dikinase: ppsA (IU367_08225).
- Pyruvate <=> Phosphoenolpyruvate. ATP + Pyruvate <=> ADP + Phosphoenolpyruvate (R00200, EC 2.7.1.40). Catalysed by pyruvate kinase: pyk (IU367_00155), pykF (IU367_06205), pyk (IU367_15230).
- Pyruvate <=> Acetyl-CoA. Pyruvate + CoA + NAD+ <=> Acetyl-CoA + CO2 + NADH + H+ (R00209, EC 1.2.1.104). Catalysed by pyruvate dehydrogenase E1 component: aceE (IU367_19510); dihydrolipoyl dehydrogenase: lpdA; pyruvate dehydrogenase E2 component (dihydrolipoyllysine-residue acetyltransferase): aceF (IU367_19505).
- Pyruvate <=> Acetyl-CoA. 2 Reduced ferredoxin + Acetyl-CoA + CO2 + 2 H+ <=> 2 Oxidized ferredoxin + Pyruvate + CoA (R01196, EC 1.2.7.1). Catalysed by pyruvate-ferredoxin/flavodoxin oxidoreductase: nifJ (IU367_05605), nifJ (IU367_14485).
- 4-Coumarate <=> 4-Hydroxystyrene. 4-Coumarate <=> 4-Hydroxystyrene + CO2 (R02952, EC 4.1.1.102). Catalysed by flavin prenyltransferase: IU367_03725.
- L-Tyrosine <=> 3-(4-Hydroxyphenyl)pyruvate. L-Tyrosine + 2-Oxoglutarate <=> 3-(4-Hydroxyphenyl)pyruvate + L-Glutamate (R00734, EC 2.6.1.1, 2.6.1.57, 2.6.1.9). Catalysed by aspartate aminotransferase: IU367_07625; histidinol-phosphate aminotransferase: hisC; aromatic-amino-acid transaminase: IU367_18620.
- Dimethylallyl diphosphate <=> tRNA containing 6-isopentenyladenosine. Dimethylallyl diphosphate + tRNA adenine <=> Diphosphate + tRNA containing 6-isopentenyladenosine (R01122, EC 2.5.1.75). Catalysed by tRNA dimethylallyltransferase: miaA (IU367_17060).
- Dimethylallyl diphosphate <=> 1-Hydroxy-2-methyl-2-butenyl 4-diphosphate. Dimethylallyl diphosphate + 2 Oxidized ferredoxin + H2O <=> 1-Hydroxy-2-methyl-2-butenyl 4-diphosphate + 2 Reduced ferredoxin + 2 H+ (R08210, EC 1.17.7.4). Catalysed by 4-hydroxy-3-methylbut-2-en-1-yl diphosphate reductase: ispH.
- Isochorismate <=> (2S,3S)-2,3-Dihydro-2,3-dihydroxybenzoate. Isochorismate + H2O <=> (2S,3S)-2,3-Dihydro-2,3-dihydroxybenzoate + Pyruvate (R03037, EC 3.3.2.1). Catalysed by bifunctional isochorismate lyase / aryl carrier protein: IU367_12465.
- (2S,3S)-2,3-Dihydro-2,3-dihydroxybenzoate <=> 2,3-Dihydroxybenzoate. (2S,3S)-2,3-Dihydro-2,3-dihydroxybenzoate + NAD+ <=> 2,3-Dihydroxybenzoate + NADH + H+ (R01505, EC 1.3.1.28). Catalysed by 2,3-dihydro-2,3-dihydroxybenzoate dehydrogenase: dhbA (IU367_12455).
- 2,3-Dihydroxybenzoate <=> Enterochelin. 6 ATP + 3 2,3-Dihydroxybenzoate + 3 L-Serine <=> Enterochelin + 6 AMP + 6 Diphosphate (R07644, EC 6.3.2.14). Catalysed by bifunctional isochorismate lyase / aryl carrier protein: IU367_12465; enterobactin synthetase component D / holo-[acyl-carrier protein] synthase: amoD (IU367_12435); 2,3-dihydroxybenzoate---[aryl-carrier protein] ligase: IU367_12470.
- (S)-2-Acetolactate <=> (R)-Acetoin. (S)-2-Acetolactate <=> (R)-Acetoin + CO2 (R02948, EC 4.1.1.5). Catalysed by acetolactate decarboxylase: budA (IU367_16350).
- L-Valine <=> 3-Methyl-2-oxobutanoic acid. L-Valine + Pyruvate <=> 3-Methyl-2-oxobutanoic acid + L-Alanine (R01215, EC 2.6.1.66). Catalysed by valine--pyruvate aminotransferase: IU367_00060; alanine-synthesizing transaminase: IU367_08565.
- 2-Oxoglutarate <=> Succinyl-CoA. 2-Oxoglutarate + CoA + NAD+ <=> Succinyl-CoA + CO2 + NADH + H+ (R08549, EC 1.2.1.105). Catalysed by 2-oxoglutarate dehydrogenase E1 component: sucA (IU367_09505); dihydrolipoyl dehydrogenase: lpdA; 2-oxoglutarate dehydrogenase E2 component (dihydrolipoamide succinyltransferase): odhB (IU367_09510).
- L-Glutamate <=> 2-Oxoglutarate. 2 L-Glutamate + NADP+ <=> L-Glutamine + 2-Oxoglutarate + NADPH + H+ (R00114, EC 1.4.1.13). Catalysed by glutamate synthase (NADPH) large chain: gltB (IU367_08160); glutamate synthase (NADPH) small chain: IU367_08155.
- L-Glutamate <=> L-Glutamyl 5-phosphate. ATP + L-Glutamate <=> ADP + L-Glutamyl 5-phosphate (R00239, EC 2.7.2.11). Catalysed by glutamate 5-kinase: proB (IU367_04275).
- L-Glutamate <=> N-Acetyl-L-glutamate. Acetyl-CoA + L-Glutamate <=> CoA + N-Acetyl-L-glutamate (R00259, EC 2.3.1.1). Catalysed by amino-acid N-acetyltransferase: argA (IU367_08835).
- N-Acetyl-L-glutamate <=> N-Acetyl-L-glutamate 5-phosphate. ATP + N-Acetyl-L-glutamate <=> ADP + N-Acetyl-L-glutamate 5-phosphate (R02649, EC 2.7.2.8). Catalysed by acetylglutamate kinase: argB (IU367_18770).
- Uroporphyrinogen I <=> Coproporphyrinogen I. Uroporphyrinogen I <=> Coproporphyrinogen I + 4 CO2 (R04972, EC 4.1.1.37). Catalysed by uroporphyrinogen decarboxylase: hemE.
- Heme <=> Heme O. Heme + H2O + trans,trans-Farnesyl diphosphate <=> Heme O + Diphosphate (R07411, EC 2.5.1.141). Catalysed by heme o synthase: cyoE (IU367_06805), IU367_19230.
- Heme O <=> Heme A. Heme O + H2O + 2 Acceptor <=> Heme A + 2 Reduced acceptor (R07412, EC 1.17.99.9). Catalysed by heme a synthase: IU367_19235.
- Heme <=> Biliverdin-IX-delta. Heme + 3 Reduced acceptor + 3 Oxygen <=> Biliverdin-IX-delta + CO + Fe2+ + 3 Acceptor + 3 H2O (R11816, EC 1.14.99.58). Catalysed by heme oxygenase (biliverdin-IX-beta and delta-forming): hutZ (IU367_16845).
- 3-Phospho-D-glycerate <=> 3-Phospho-D-glyceroyl phosphate. ATP + 3-Phospho-D-glycerate <=> ADP + 3-Phospho-D-glyceroyl phosphate (R01512, EC 2.7.2.3). Catalysed by phosphoglycerate kinase: IU367_17790.
- 3-Phospho-D-glycerate <=> 3-Phosphonooxypyruvate. 3-Phospho-D-glycerate + NAD+ <=> 3-Phosphonooxypyruvate + NADH + H+ (R01513, EC 1.1.1.95). Catalysed by D-3-phosphoglycerate dehydrogenase / 2-oxoglutarate reductase: IU367_04605, serA (IU367_08020).
- L-Serine <=> Pyruvate. L-Serine <=> Pyruvate + Ammonia (R00220, EC 4.3.1.17, 4.3.1.19). Catalysed by L-serine dehydratase: IU367_11585, IU367_11590; threonine dehydratase: ilvA (IU367_21045).
- L-Serine <=> O-Phospho-L-serine. O-Phospho-L-serine + H2O <=> L-Serine + Orthophosphate (R00582, EC 3.1.3.3). Catalysed by phosphoserine phosphatase: serB (IU367_03100).
- O-Phospho-L-serine <=> 3-Phosphonooxypyruvate. O-Phospho-L-serine + 2-Oxoglutarate <=> 3-Phosphonooxypyruvate + L-Glutamate (R04173, EC 2.6.1.52). Catalysed by phosphoserine aminotransferase: serC (IU367_12375).
- L-Cystathionine <=> L-Homocysteine. L-Cystathionine + H2O <=> L-Homocysteine + Ammonia + Pyruvate (R01286, EC 4.4.1.13). Catalysed by cysteine-S-conjugate beta-lyase: IU367_05925, IU367_14770.
- L-Homocysteine <=> L-Methionine. 5-Methyltetrahydrofolate + L-Homocysteine <=> Tetrahydrofolate + L-Methionine (R00946, EC 2.1.1.13). Catalysed by 5-methyltetrahydrofolate--homocysteine methyltransferase: metH (IU367_01790).
- 2-(2'-Methylthio)ethylmalic acid <=> 3-(2'-Methylthio)ethylmalic acid (R08620, EC 4.2.1.170). Catalysed by 3-isopropylmalate/(R)-2-methylmalate dehydratase large subunit: leuC.
- 2-Oxo-5-methylthiopentanoic acid <=> Homomethionine. 2-Oxo-5-methylthiopentanoic acid + L-Amino acid <=> Homomethionine + 2-Oxo acid (R08622, EC 2.6.1.-). Catalysed by branched-chain amino acid aminotransferase: IU367_21055.
- L-Homocysteine <=> L-Methionine. 5-Methyltetrahydropteroyltri-L-glutamate + L-Homocysteine <=> Tetrahydropteroyltri-L-glutamate + L-Methionine (R04405, EC 2.1.1.14). Catalysed by 5-methyltetrahydropteroyltriglutamate--homocysteine methyltransferase: metE (IU367_09610).
- D-Glycerate <=> 2-Phospho-D-glycerate. D-Glycerate + ATP <=> 2-Phospho-D-glycerate + ADP (R08572, EC 2.7.1.165). Catalysed by glycerate 2-kinase: IU367_18530.
- 2-Phospho-D-glycerate <=> Phosphoenolpyruvate. 2-Phospho-D-glycerate <=> Phosphoenolpyruvate + H2O (R00658, EC 4.2.1.11). Catalysed by enolase 1/2/3: eno (IU367_17635).
- 2-Phospho-D-glycerate <=> 3-Phospho-D-glycerate (R01518, EC 5.4.2.12). Catalysed by 2,3-bisphosphoglycerate-independent phosphoglycerate mutase: gpmM (IU367_01095).
- Ammonia <=> Carbamoyl phosphate. ATP + Ammonia + HCO3- <=> ADP + Carbamoyl phosphate + H2O (R00150, EC 2.7.2.2). Catalysed by carbamate kinase: arcC (IU367_11455), arcC (IU367_20655).
- Ammonia <=> L-Glutamine. L-Glutamine + H2O <=> L-Glutamate + Ammonia (R00256, EC 3.5.1.2, 6.3.5.5). Catalysed by glutaminase: glsB (IU367_17210); carbamoyl-phosphate synthase large subunit: carB; carbamoyl-phosphate synthase small subunit: carA.
- L-Proline <=> (S)-1-Pyrroline-5-carboxylate. L-Proline + NAD+ <=> (S)-1-Pyrroline-5-carboxylate + NADH + H+ (R01248, EC 1.5.1.2). Catalysed by pyrroline-5-carboxylate reductase: IU367_03205.
- L-Proline <=> (S)-1-Pyrroline-5-carboxylate. L-Proline + NADP+ <=> (S)-1-Pyrroline-5-carboxylate + NADPH + H+ (R01251, EC 1.5.1.2). Catalysed by pyrroline-5-carboxylate reductase: IU367_03205.
- L-Proline <=> (S)-1-Pyrroline-5-carboxylate. L-Proline + Quinone <=> (S)-1-Pyrroline-5-carboxylate + Hydroquinone (R01253, EC 1.5.5.2). Catalysed by RHH-type transcriptional regulator, proline utilization regulon repressor / proline dehydrogenase / delta 1-pyrroline-5-carboxylate dehydrogenase: putA (IU367_17815).
- ATP + Glycerol <=> ADP + sn-Glycerol 3-phosphate (R00847, EC 2.7.1.30). Catalysed by glycerol kinase: glpK (IU367_13720).
- Links Glycerol and Glycerone. Glycerol + NAD+ <=> Glycerone + NADH + H+ (R01034, EC 1.1.1.6). Catalysed by glycerol dehydrogenase: IU367_09930, IU367_20235.
- Links Triacylglycerol and 1,2-Diacyl-sn-glycerol. Triacylglycerol + H2O <=> 1,2-Diacyl-sn-glycerol + Fatty acid (R02250, EC 3.1.1.3). Catalysed by triacylglycerol lipase: IU367_02215, IU367_10885.
- CDP-diacylglycerol <=> Phosphatidylserine. CDP-diacylglycerol + L-Serine <=> CMP + Phosphatidylserine (R01800, EC 2.7.8.8). Catalysed by CDP-diacylglycerol---serine O-phosphatidyltransferase: pssA (IU367_01055).
- Phosphatidylserine <=> Phosphatidylethanolamine. Phosphatidylserine <=> Phosphatidylethanolamine + CO2 (R02055, EC 4.1.1.65). Catalysed by phosphatidylserine decarboxylase: psd (IU367_04095), IU367_20615.
- Phosphatidate <=> CDP-diacylglycerol. CTP + Phosphatidate <=> Diphosphate + CDP-diacylglycerol (R01799, EC 2.7.7.41). Catalysed by phosphatidate cytidylyltransferase: IU367_16075.

The pathway described above: Biosynthesis of secondary metabolites - Aeromonas bestiarum
KEGG pathway abes01110
